A KEGG organism pathway
Organism: Corynebacterium faecale (Prokaryotes > Bacteria > Actinomycetota > Corynebacterium) (part 1 of 6)
Derived from the reference map by orthology, which does not show that the pathway is active here.

## Reaction sequence 1
(1) Acetyl-[acyl-carrier protein] + Malonyl-[acyl-carrier protein] <=> Acetoacetyl-[acp]. Acetyl-[acyl-carrier protein] + Malonyl-[acyl-carrier protein] <=> Acetoacetyl-[acp] + CO2 + Acyl-carrier protein (R04355, EC 2.3.1.-). Catalysed by fatty acid synthase, bacteria type: fabF (CFAEC_03700), kasB (CFAEC_10920).
(2) Acetoacetyl-[acp] <=> (3R)-3-Hydroxybutanoyl-[acyl-carrier protein]. (3R)-3-Hydroxybutanoyl-[acyl-carrier protein] + NADP+ <=> Acetoacetyl-[acp] + NADPH + H+ (R04533, EC 2.3.1.-). Catalysed by fatty acid synthase, bacteria type: fabF, kasB.
(3) (3R)-3-Hydroxybutanoyl-[acyl-carrier protein] <=> But-2-enoyl-[acyl-carrier protein]. (3R)-3-Hydroxybutanoyl-[acyl-carrier protein] <=> But-2-enoyl-[acyl-carrier protein] + H2O (R04428, EC 2.3.1.-). Catalysed by fatty acid synthase, bacteria type: fabF, kasB.
(4) But-2-enoyl-[acyl-carrier protein] <=> Butyryl-[acp]. Butyryl-[acp] + NAD+ <=> But-2-enoyl-[acyl-carrier protein] + NADH + H+ (R04429, EC 2.3.1.-). Catalysed by fatty acid synthase, bacteria type: fabF, kasB.
(5) Butyryl-[acp] + Malonyl-[acyl-carrier protein] <=> 3-Oxohexanoyl-[acp]. Butyryl-[acp] + Malonyl-[acyl-carrier protein] <=> 3-Oxohexanoyl-[acp] + CO2 + Acyl-carrier protein (R04952, EC 2.3.1.-). Catalysed by fatty acid synthase, bacteria type: fabF, kasB.
(6) 3-Oxohexanoyl-[acp] <=> (3R)-3-Hydroxyhexanoyl-[acyl-carrier protein]. (3R)-3-Hydroxyhexanoyl-[acyl-carrier protein] + NADP+ <=> 3-Oxohexanoyl-[acp] + NADPH + H+ (R04953, EC 2.3.1.-). Catalysed by fatty acid synthase, bacteria type: fabF, kasB.
(7) (3R)-3-Hydroxyhexanoyl-[acyl-carrier protein] <=> trans-Hex-2-enoyl-[acp]. (3R)-3-Hydroxyhexanoyl-[acyl-carrier protein] <=> trans-Hex-2-enoyl-[acp] + H2O (R04954, EC 2.3.1.-). Catalysed by fatty acid synthase, bacteria type: fabF, kasB.
(8) trans-Hex-2-enoyl-[acp] <=> Hexanoyl-[acp]. Hexanoyl-[acp] + NAD+ <=> trans-Hex-2-enoyl-[acp] + NADH + H+ (R04955, EC 2.3.1.-). Catalysed by fatty acid synthase, bacteria type: fabF, kasB.
(9) Hexanoyl-[acp] + Malonyl-[acyl-carrier protein] <=> 3-Oxooctanoyl-[acp]. Hexanoyl-[acp] + Malonyl-[acyl-carrier protein] <=> 3-Oxooctanoyl-[acp] + CO2 + Acyl-carrier protein (R04957, EC 2.3.1.-). Catalysed by fatty acid synthase, bacteria type: fabF, kasB.
(10) 3-Oxooctanoyl-[acp] <=> (3R)-3-Hydroxyoctanoyl-[acyl-carrier protein]. (3R)-3-Hydroxyoctanoyl-[acyl-carrier protein] + NADP+ <=> 3-Oxooctanoyl-[acp] + NADPH + H+ (R04536, EC 2.3.1.-). Catalysed by fatty acid synthase, bacteria type: fabF, kasB.
(11) (3R)-3-Hydroxyoctanoyl-[acyl-carrier protein] <=> trans-Oct-2-enoyl-[acp]. (3R)-3-Hydroxyoctanoyl-[acyl-carrier protein] <=> trans-Oct-2-enoyl-[acp] + H2O (R04537, EC 2.3.1.-). Catalysed by fatty acid synthase, bacteria type: fabF, kasB.
(12) trans-Oct-2-enoyl-[acp] <=> Octanoyl-[acp]. Octanoyl-[acp] + NAD+ <=> trans-Oct-2-enoyl-[acp] + NADH + H+ (R04958, EC 2.3.1.-). Catalysed by fatty acid synthase, bacteria type: fabF, kasB.
(13) Octanoyl-[acp] + Malonyl-[acyl-carrier protein] <=> 3-Oxodecanoyl-[acp]. Octanoyl-[acp] + Malonyl-[acyl-carrier protein] <=> 3-Oxodecanoyl-[acp] + CO2 + Acyl-carrier protein (R04960, EC 2.3.1.-). Catalysed by fatty acid synthase, bacteria type: fabF, kasB.
(14) 3-Oxodecanoyl-[acp] <=> (3R)-3-Hydroxydecanoyl-[acyl-carrier protein]. (3R)-3-Hydroxydecanoyl-[acyl-carrier protein] + NADP+ <=> 3-Oxodecanoyl-[acp] + NADPH (R04534, EC 2.3.1.-). Catalysed by fatty acid synthase, bacteria type: fabF, kasB.
(15) (3R)-3-Hydroxydecanoyl-[acyl-carrier protein] <=> trans-Dec-2-enoyl-[acp]. (3R)-3-Hydroxydecanoyl-[acyl-carrier protein] <=> trans-Dec-2-enoyl-[acp] + H2O (R04535, EC 2.3.1.-). Catalysed by fatty acid synthase, bacteria type: fabF, kasB.
(16) trans-Dec-2-enoyl-[acp] <=> Decanoyl-[acp]. Decanoyl-[acp] + NAD+ <=> trans-Dec-2-enoyl-[acp] + NADH + H+ (R04961, EC 2.3.1.-). Catalysed by fatty acid synthase, bacteria type: fabF, kasB.
(17) Decanoyl-[acp] + Malonyl-[acyl-carrier protein] <=> 3-Oxododecanoyl-[acp]. Decanoyl-[acp] + Malonyl-[acyl-carrier protein] <=> 3-Oxododecanoyl-[acp] + CO2 + Acyl-carrier protein (R04963, EC 2.3.1.-). Catalysed by fatty acid synthase, bacteria type: fabF, kasB.
(18) 3-Oxododecanoyl-[acp] <=> (3R)-3-Hydroxydodecanoyl-[acyl-carrier protein]. (3R)-3-Hydroxydodecanoyl-[acyl-carrier protein] + NADP+ <=> 3-Oxododecanoyl-[acp] + NADPH + H+ (R04964, EC 2.3.1.-). Catalysed by fatty acid synthase, bacteria type: fabF, kasB.
(19) (3R)-3-Hydroxydodecanoyl-[acyl-carrier protein] <=> trans-Dodec-2-enoyl-[acp]. (3R)-3-Hydroxydodecanoyl-[acyl-carrier protein] <=> trans-Dodec-2-enoyl-[acp] + H2O (R04965, EC 2.3.1.-). Catalysed by fatty acid synthase, bacteria type: fabF, kasB.
(20) trans-Dodec-2-enoyl-[acp] <=> Dodecanoyl-[acyl-carrier protein]. Dodecanoyl-[acyl-carrier protein] + NAD+ <=> trans-Dodec-2-enoyl-[acp] + NADH + H+ (R04724, EC 2.3.1.-). Catalysed by fatty acid synthase, bacteria type: fabF, kasB.
(21) Dodecanoyl-[acyl-carrier protein] + Malonyl-[acyl-carrier protein] <=> 3-Oxotetradecanoyl-[acp]. Dodecanoyl-[acyl-carrier protein] + Malonyl-[acyl-carrier protein] <=> 3-Oxotetradecanoyl-[acp] + CO2 + Acyl-carrier protein (R04726, EC 2.3.1.-). Catalysed by fatty acid synthase, bacteria type: fabF, kasB.
(22) 3-Oxotetradecanoyl-[acp] <=> (3R)-3-Hydroxytetradecanoyl-[acyl-carrier protein]. (3R)-3-Hydroxytetradecanoyl-[acyl-carrier protein] + NADP+ <=> 3-Oxotetradecanoyl-[acp] + NADPH + H+ (R04566, EC 2.3.1.-). Catalysed by fatty acid synthase, bacteria type: fabF, kasB.
(23) (3R)-3-Hydroxytetradecanoyl-[acyl-carrier protein] <=> trans-Tetradec-2-enoyl-[acp]. (3R)-3-Hydroxytetradecanoyl-[acyl-carrier protein] <=> trans-Tetradec-2-enoyl-[acp] + H2O (R04568, EC 2.3.1.-). Catalysed by fatty acid synthase, bacteria type: fabF, kasB.
(24) trans-Tetradec-2-enoyl-[acp] <=> Tetradecanoyl-[acp]. Tetradecanoyl-[acp] + NAD+ <=> trans-Tetradec-2-enoyl-[acp] + NADH + H+ (R04966, EC 2.3.1.-). Catalysed by fatty acid synthase, bacteria type: fabF, kasB.
(25) Tetradecanoyl-[acp] + Malonyl-[acyl-carrier protein] <=> 3-Oxohexadecanoyl-[acp]. Tetradecanoyl-[acp] + Malonyl-[acyl-carrier protein] <=> 3-Oxohexadecanoyl-[acp] + CO2 + Acyl-carrier protein (R04968, EC 2.3.1.-). Catalysed by fatty acid synthase, bacteria type: fabF, kasB.
(26) 3-Oxohexadecanoyl-[acp] <=> (3R)-3-Hydroxypalmitoyl-[acyl-carrier protein]. (3R)-3-Hydroxypalmitoyl-[acyl-carrier protein] + NADP+ <=> 3-Oxohexadecanoyl-[acp] + NADPH + H+ (R04543, EC 2.3.1.-). Catalysed by fatty acid synthase, bacteria type: fabF, kasB.
(27) (3R)-3-Hydroxypalmitoyl-[acyl-carrier protein] <=> trans-Hexadec-2-enoyl-[acp]. (3R)-3-Hydroxypalmitoyl-[acyl-carrier protein] <=> trans-Hexadec-2-enoyl-[acp] + H2O (R04544, EC 2.3.1.-). Catalysed by fatty acid synthase, bacteria type: fabF, kasB.
(28) trans-Hexadec-2-enoyl-[acp] <=> Hexadecanoyl-[acp]. Hexadecanoyl-[acp] + NAD+ <=> trans-Hexadec-2-enoyl-[acp] + NADH + H+ (R04969, EC 2.3.1.-). Catalysed by fatty acid synthase, bacteria type: fabF, kasB.

## Reaction sequence 2
(1) Acetyl-CoA + Oxaloacetate <=> Citrate. Citrate + CoA <=> Acetyl-CoA + H2O + Oxaloacetate (R00351, EC 2.3.3.1, 2.3.3.5). Catalysed by citrate synthase: gltA2 (CFAEC_03650); 2-methylcitrate synthase: prpC1 (CFAEC_03040).
(2) Citrate <=> Isocitrate. Citrate <=> cis-Aconitate + H2O (R01325, EC 4.2.1.3). Catalysed by aconitate hydratase A / 2-methylisocitrate dehydratase: acn (CFAEC_07405). Then: Isocitrate <=> cis-Aconitate + H2O (R01900, EC 4.2.1.3). Catalysed by aconitate hydratase A / 2-methylisocitrate dehydratase: acn. Alternatively: Citrate <=> Isocitrate (R01324, EC 4.2.1.3). Catalysed by aconitate hydratase A / 2-methylisocitrate dehydratase: acn.
(3) Isocitrate <=> 2-Oxoglutarate. Isocitrate + NADP+ <=> Oxalosuccinate + NADPH + H+ (R01899, EC 1.1.1.42). Catalysed by isocitrate dehydrogenase: icd (CFAEC_02900). Then: Oxalosuccinate <=> 2-Oxoglutarate + CO2 (R00268, EC 1.1.1.42). Catalysed by isocitrate dehydrogenase: icd. Alternatively: Isocitrate + NADP+ <=> 2-Oxoglutarate + CO2 + NADPH + H+ (R00267, EC 1.1.1.42). Catalysed by isocitrate dehydrogenase: icd.
(4) 2-Oxoglutarate + Enzyme N6-(lipoyl)lysine => [Dihydrolipoyllysine-residue succinyltransferase] S-succinyldihydrolipoyllysine. 2-Oxoglutarate + Thiamin diphosphate <=> 3-Carboxy-1-hydroxypropyl-ThPP + CO2 (R00621, EC 1.2.4.2). Catalysed by multifunctional 2-oxoglutarate metabolism enzyme: odhA (CFAEC_05415). Then: 3-Carboxy-1-hydroxypropyl-ThPP + Enzyme N6-(lipoyl)lysine <=> [Dihydrolipoyllysine-residue succinyltransferase] S-succinyldihydrolipoyllysine + Thiamin diphosphate (R03316, EC 1.2.4.2). Catalysed by multifunctional 2-oxoglutarate metabolism enzyme: odhA. Alternatively: 2-Oxoglutarate + Enzyme N6-(lipoyl)lysine <=> [Dihydrolipoyllysine-residue succinyltransferase] S-succinyldihydrolipoyllysine + CO2 (R01700, EC 1.2.4.2). Catalysed by multifunctional 2-oxoglutarate metabolism enzyme: odhA.
(5) [Dihydrolipoyllysine-residue succinyltransferase] S-succinyldihydrolipoyllysine => Succinyl-CoA + Enzyme N6-(dihydrolipoyl)lysine. Succinyl-CoA + Enzyme N6-(dihydrolipoyl)lysine <=> CoA + [Dihydrolipoyllysine-residue succinyltransferase] S-succinyldihydrolipoyllysine (R02570, EC 2.3.1.61). Catalysed by multifunctional 2-oxoglutarate metabolism enzyme: odhA.
(6) Enzyme N6-(dihydrolipoyl)lysine <=> Enzyme N6-(lipoyl)lysine. Enzyme N6-(dihydrolipoyl)lysine + NAD+ <=> Enzyme N6-(lipoyl)lysine + NADH + H+ (R07618, EC 1.8.1.4). Catalysed by dihydrolipoyl dehydrogenase: lpd (CFAEC_01525).
(7) Succinyl-CoA <=> Succinate. ATP + Succinate + CoA <=> ADP + Orthophosphate + Succinyl-CoA (R00405, EC 6.2.1.5). Catalysed by succinyl-CoA synthetase alpha subunit: sucD (CFAEC_11195); succinyl-CoA synthetase beta subunit: sucC (CFAEC_11200). Alternatively: Succinyl-CoA + Acetate <=> Acetyl-CoA + Succinate (R10343, EC 2.8.3.18). Catalysed by succinyl-CoA:acetate CoA-transferase: cat1 (CFAEC_02115), cat2 (CFAEC_11295).
(8) Succinate <=> Fumarate. Quinone + Succinate <=> Hydroquinone + Fumarate (R02164, EC 1.3.5.1). Catalysed by succinate dehydrogenase flavoprotein subunit: frdA (CFAEC_01545); succinate dehydrogenase iron-sulfur subunit: frdB (CFAEC_01550); succinate dehydrogenase cytochrome b subunit: CFAEC_01540.
(9) Fumarate <=> (S)-Malate. (S)-Malate <=> Fumarate + H2O (R01082, EC 4.2.1.2). Catalysed by fumarate hydratase, class II: fumC (CFAEC_04465).
(10) (S)-Malate <=> Oxaloacetate. (S)-Malate + NAD+ <=> Oxaloacetate + NADH + H+ (R00342, EC 1.1.1.37). Catalysed by malate dehydrogenase: mdh (CFAEC_10495). Alternatively: (S)-Malate + Quinone <=> Oxaloacetate + Hydroquinone (R00361, EC 1.1.5.4). Catalysed by malate dehydrogenase (quinone): mqo (CFAEC_08610).

## Reaction sequence 3 (genes listed for only part of it)
(1) GTP <=> Formamidopyrimidine nucleoside triphosphate. GTP + H2O <=> Formamidopyrimidine nucleoside triphosphate (R00428, EC 3.5.4.16). Catalysed by GTP cyclohydrolase IA: folE (CFAEC_11720).
(2) Formamidopyrimidine nucleoside triphosphate <=> 2,5-Diaminopyrimidine nucleoside triphosphate. Formamidopyrimidine nucleoside triphosphate + H2O <=> 2,5-Diaminopyrimidine nucleoside triphosphate + Formate (R05046, EC 3.5.4.16). Catalysed by GTP cyclohydrolase IA: folE.
(3) 2,5-Diaminopyrimidine nucleoside triphosphate <=> 2,5-Diamino-6-(5'-triphosphoryl-3',4'-trihydroxy-2'-oxopentyl)-amino-4-oxopyrimidine (R05048, EC 3.5.4.16). Catalysed by GTP cyclohydrolase IA: folE.
(4) 2,5-Diamino-6-(5'-triphosphoryl-3',4'-trihydroxy-2'-oxopentyl)-amino-4-oxopyrimidine <=> 7,8-Dihydroneopterin 3'-triphosphate. 7,8-Dihydroneopterin 3'-triphosphate + H2O <=> 2,5-Diamino-6-(5'-triphosphoryl-3',4'-trihydroxy-2'-oxopentyl)-amino-4-oxopyrimidine (R04639, EC 3.5.4.16). Catalysed by GTP cyclohydrolase IA: folE.
(5) 7,8-Dihydroneopterin 3'-triphosphate <=> Dihydroneopterin phosphate. Reaction R04638. No gene is listed for this step.
(6) Dihydroneopterin phosphate <=> 7,8-Dihydroneopterin. Reaction R04621. No gene is listed for this step.
Alternative to steps 5-6: 7,8-Dihydroneopterin 3'-triphosphate <=> 7,8-Dihydroneopterin. 7,8-Dihydroneopterin 3'-triphosphate + 3 H2O <=> 7,8-Dihydroneopterin + 3 Orthophosphate (R04620, EC 3.1.3.1). Catalysed by alkaline phosphatase: phoB (CFAEC_05520); alkaline phosphatase D: pld (CFAEC_09865), precursor.
(7) 7,8-Dihydroneopterin <=> 6-(Hydroxymethyl)-7,8-dihydropterin. 7,8-Dihydroneopterin <=> Glycolaldehyde + 6-(Hydroxymethyl)-7,8-dihydropterin (R03504, EC 4.1.2.25). Catalysed by 7,8-dihydroneopterin aldolase/epimerase/oxygenase: folB (CFAEC_11710).
(8) 6-(Hydroxymethyl)-7,8-dihydropterin <=> 6-Hydroxymethyl-7,8-dihydropterin diphosphate. ATP + 6-(Hydroxymethyl)-7,8-dihydropterin <=> AMP + 6-Hydroxymethyl-7,8-dihydropterin diphosphate (R03503, EC 2.7.6.3). Catalysed by 2-amino-4-hydroxy-6-hydroxymethyldihydropteridine diphosphokinase: folK (CFAEC_11705).
(9) From the product of step 7: 6-(Hydroxymethyl)-7,8-dihydropterin <=> Dihydropteroate. 6-(Hydroxymethyl)-7,8-dihydropterin + 4-Aminobenzoate <=> Dihydropteroate + H2O (R03066, EC 2.5.1.15). Catalysed by dihydropteroate synthase: folP1 (CFAEC_05030), folP2 (CFAEC_11715).
(10) From the product of step 8: 6-Hydroxymethyl-7,8-dihydropterin diphosphate <=> Dihydropteroate. 6-Hydroxymethyl-7,8-dihydropterin diphosphate + 4-Aminobenzoate <=> Diphosphate + Dihydropteroate (R03067, EC 2.5.1.15). Catalysed by dihydropteroate synthase: folP1, folP2.
(11) Dihydropteroate <=> Dihydrofolate. ATP + Dihydropteroate + L-Glutamate <=> ADP + Orthophosphate + Dihydrofolate (R02237, EC 6.3.2.12, 6.3.2.17). Catalysed by dihydrofolate synthase / folylpolyglutamate synthase: fgs (CFAEC_10470).
(12) Dihydrofolate <=> Tetrahydrofolate. Tetrahydrofolate + NAD+ <=> Dihydrofolate + NADH + H+ (R00936, EC 1.5.1.3). Catalysed by dihydrofolate reductase: folA (CFAEC_03745). Alternatively: Tetrahydrofolate + NADP+ <=> Dihydrofolate + NADPH + H+ (R00939, EC 1.5.1.3). Catalysed by dihydrofolate reductase: folA.

## Reaction sequence 4
(1) 5-Phospho-alpha-D-ribose 1-diphosphate + L-Glutamine <=> 5-Phosphoribosylamine. 5-Phosphoribosylamine + Diphosphate + L-Glutamate <=> L-Glutamine + 5-Phospho-alpha-D-ribose 1-diphosphate + H2O (R01072, EC 2.4.2.14). Catalysed by amidophosphoribosyltransferase: purF (CFAEC_11375).
(2) 5-Phosphoribosylamine <=> 5'-Phosphoribosylglycinamide. ATP + 5-Phosphoribosylamine + Glycine <=> ADP + Orthophosphate + 5'-Phosphoribosylglycinamide (R04144, EC 6.3.4.13). Catalysed by phosphoribosylamine---glycine ligase: purD (CFAEC_11450).
(3) 5'-Phosphoribosylglycinamide <=> 5'-Phosphoribosyl-N-formylglycinamide. 10-Formyltetrahydrofolate + 5'-Phosphoribosylglycinamide <=> Tetrahydrofolate + 5'-Phosphoribosyl-N-formylglycinamide (R04325, EC 2.1.2.2). Catalysed by phosphoribosylglycinamide formyltransferase 1: purN (CFAEC_03835). Alternatively: Formate + ATP + 5'-Phosphoribosylglycinamide <=> ADP + Orthophosphate + 5'-Phosphoribosyl-N-formylglycinamide (R06974, EC 6.3.1.21). Catalysed by phosphoribosylglycinamide formyltransferase 2: purT (CFAEC_12005).
(4) 5'-Phosphoribosyl-N-formylglycinamide <=> 2-(Formamido)-N1-(5'-phosphoribosyl)acetamidine. ATP + 5'-Phosphoribosyl-N-formylglycinamide + L-Glutamine + H2O <=> ADP + Orthophosphate + 2-(Formamido)-N1-(5'-phosphoribosyl)acetamidine + L-Glutamate (R04463, EC 6.3.5.3). Catalysed by phosphoribosylformylglycinamidine synthase subunit PurS: CFAEC_11405; phosphoribosylformylglycinamidine synthase subunit PurQ / glutaminase: purQ (CFAEC_11400); phosphoribosylformylglycinamidine synthase subunit PurL: purL (CFAEC_11395).
(5) 2-(Formamido)-N1-(5'-phosphoribosyl)acetamidine <=> Aminoimidazole ribotide. ATP + 2-(Formamido)-N1-(5'-phosphoribosyl)acetamidine <=> ADP + Orthophosphate + Aminoimidazole ribotide (R04208, EC 6.3.3.1). Catalysed by phosphoribosylformylglycinamidine cyclo-ligase: purM (CFAEC_11370).
(6) Aminoimidazole ribotide <=> 5-Carboxyamino-1-(5-phospho-D-ribosyl)imidazole. ATP + Aminoimidazole ribotide + HCO3- <=> ADP + Orthophosphate + 5-Carboxyamino-1-(5-phospho-D-ribosyl)imidazole (R07404, EC 6.3.4.18). Catalysed by 5-(carboxyamino)imidazole ribonucleotide synthase: purK (CFAEC_03110).
(7) 5-Carboxyamino-1-(5-phospho-D-ribosyl)imidazole <=> 1-(5-Phospho-D-ribosyl)-5-amino-4-imidazolecarboxylate (R07405, EC 5.4.99.18). Catalysed by 5-(carboxyamino)imidazole ribonucleotide mutase: purE (CFAEC_03115).
(8) 1-(5-Phospho-D-ribosyl)-5-amino-4-imidazolecarboxylate <=> 1-(5'-Phosphoribosyl)-5-amino-4-(N-succinocarboxamide)-imidazole. ATP + 1-(5-Phospho-D-ribosyl)-5-amino-4-imidazolecarboxylate + L-Aspartate <=> ADP + Orthophosphate + 1-(5'-Phosphoribosyl)-5-amino-4-(N-succinocarboxamide)-imidazole (R04591, EC 6.3.2.6). Catalysed by phosphoribosylaminoimidazole-succinocarboxamide synthase: purC (CFAEC_11430).
(9) 1-(5'-Phosphoribosyl)-5-amino-4-(N-succinocarboxamide)-imidazole <=> 1-(5'-Phosphoribosyl)-5-amino-4-imidazolecarboxamide. 1-(5'-Phosphoribosyl)-5-amino-4-(N-succinocarboxamide)-imidazole <=> Fumarate + 1-(5'-Phosphoribosyl)-5-amino-4-imidazolecarboxamide (R04559, EC 4.3.2.2). Catalysed by adenylosuccinate lyase: purB (CFAEC_11440).
(10) 1-(5'-Phosphoribosyl)-5-amino-4-imidazolecarboxamide <=> 1-(5'-Phosphoribosyl)-5-formamido-4-imidazolecarboxamide. 10-Formyltetrahydrofolate + 1-(5'-Phosphoribosyl)-5-amino-4-imidazolecarboxamide <=> Tetrahydrofolate + 1-(5'-Phosphoribosyl)-5-formamido-4-imidazolecarboxamide (R04560, EC 2.1.2.3). Catalysed by phosphoribosylaminoimidazolecarboxamide formyltransferase / IMP cyclohydrolase: purH (CFAEC_03840).
(11) 1-(5'-Phosphoribosyl)-5-formamido-4-imidazolecarboxamide <=> IMP. IMP + H2O <=> 1-(5'-Phosphoribosyl)-5-formamido-4-imidazolecarboxamide (R01127, EC 3.5.4.10). Catalysed by phosphoribosylaminoimidazolecarboxamide formyltransferase / IMP cyclohydrolase: purH.

## Reaction sequence 5
(1) beta-D-Glucose 6-phosphate <=> D-Glucono-1,5-lactone 6-phosphate. beta-D-Glucose 6-phosphate + NADP+ <=> D-Glucono-1,5-lactone 6-phosphate + NADPH + H+ (R02736, EC 1.1.1.363, 1.1.1.49). Catalysed by glucose-6-phosphate 1-dehydrogenase: zwf (CFAEC_07535). Alternatively: beta-D-Glucose 6-phosphate + NAD+ <=> D-Glucono-1,5-lactone 6-phosphate + NADH + H+ (R10907, EC 1.1.1.363). Catalysed by glucose-6-phosphate 1-dehydrogenase: zwf.
(2) D-Glucono-1,5-lactone 6-phosphate <=> 6-Phospho-D-gluconate. D-Glucono-1,5-lactone 6-phosphate + H2O <=> 6-Phospho-D-gluconate (R02035, EC 3.1.1.31). Catalysed by 6-phosphogluconolactonase: pgl (CFAEC_07545).
(3) 6-Phospho-D-gluconate <=> D-Ribulose 5-phosphate. 6-Phospho-D-gluconate + NADP+ <=> D-Ribulose 5-phosphate + CO2 + NADPH + H+ (R01528, EC 1.1.1.44). Catalysed by 6-phosphogluconate dehydrogenase: gndA (CFAEC_07020). Alternatively: 6-Phospho-D-gluconate + NAD+ <=> D-Ribulose 5-phosphate + CO2 + NADH + H+ (R10221, EC 1.1.1.343). Catalysed by 6-phosphogluconate dehydrogenase: gndA.
(4) D-Ribulose 5-phosphate <=> D-Xylulose 5-phosphate (R01529, EC 5.1.3.1). Catalysed by ribulose-phosphate 3-epimerase: rpe (CFAEC_07640).
(5) From the product of step 3: D-Ribulose 5-phosphate <=> D-Ribose 5-phosphate. D-Ribose 5-phosphate <=> D-Ribulose 5-phosphate (R01056, EC 5.3.1.6). Catalysed by ribose 5-phosphate isomerase B: rpiB (CFAEC_10645).
(6) D-Ribose 5-phosphate + D-Xylulose 5-phosphate <=> Sedoheptulose 7-phosphate + D-Glyceraldehyde 3-phosphate. Sedoheptulose 7-phosphate + D-Glyceraldehyde 3-phosphate <=> D-Ribose 5-phosphate + D-Xylulose 5-phosphate (R01641, EC 2.2.1.1). Catalysed by transketolase: tkt (CFAEC_07525).
(7) Sedoheptulose 7-phosphate + D-Glyceraldehyde 3-phosphate <=> D-Erythrose 4-phosphate + D-Fructose 6-phosphate (R08575, EC 2.2.1.2). Catalysed by transaldolase: tal (CFAEC_07530).
(8) D-Erythrose 4-phosphate + D-Xylulose 5-phosphate <=> D-Fructose 6-phosphate + D-Glyceraldehyde 3-phosphate. D-Fructose 6-phosphate + D-Glyceraldehyde 3-phosphate <=> D-Erythrose 4-phosphate + D-Xylulose 5-phosphate (R01067, EC 2.2.1.1). Catalysed by transketolase: tkt.
(9) D-Fructose 6-phosphate <=> alpha-D-Glucose 6-phosphate. alpha-D-Glucose 6-phosphate <=> D-Fructose 6-phosphate (R13199, EC 5.3.1.9). Catalysed by glucose-6-phosphate isomerase: pgi (CFAEC_03790).
(10) alpha-D-Glucose 6-phosphate <=> beta-D-Glucose 6-phosphate (R02739, EC 5.1.3.15, 5.3.1.9). Catalysed by glucose-6-phosphate 1-epimerase: yeaD (CFAEC_10240); glucose-6-phosphate isomerase: pgi.

## Reaction sequence 6
(1) Pyruvate <=> (S)-2-Acetolactate. (S)-2-Acetolactate + CO2 <=> 2 Pyruvate (R00226, EC 2.2.1.6). Catalysed by acetolactate synthase I/II/III large subunit: ilvB (CFAEC_06050); acetolactate synthase I/III small subunit: ilvH (CFAEC_06055).
(2) (S)-2-Acetolactate <=> 3-Hydroxy-3-methyl-2-oxobutanoic acid (R05071, EC 1.1.1.86). Catalysed by ketol-acid reductoisomerase: ilvC (CFAEC_06060).
(3) 3-Hydroxy-3-methyl-2-oxobutanoic acid => (R)-2,3-Dihydroxy-3-methylbutanoate. (R)-2,3-Dihydroxy-3-methylbutanoate + NADP+ <=> 3-Hydroxy-3-methyl-2-oxobutanoic acid + NADPH + H+ (R04440, EC 1.1.1.86). Catalysed by ketol-acid reductoisomerase: ilvC.
Alternative to steps 2-3: (S)-2-Acetolactate => (R)-2,3-Dihydroxy-3-methylbutanoate. (R)-2,3-Dihydroxy-3-methylbutanoate + NADP+ <=> (S)-2-Acetolactate + NADPH + H+ (R04439, EC 1.1.1.86). Catalysed by ketol-acid reductoisomerase: ilvC.
(4) (R)-2,3-Dihydroxy-3-methylbutanoate <=> 3-Methyl-2-oxobutanoic acid. (R)-2,3-Dihydroxy-3-methylbutanoate <=> 3-Methyl-2-oxobutanoic acid + H2O (R04441, EC 4.2.1.9). Catalysed by dihydroxy-acid dehydratase: ilvD1 (CFAEC_06035), ilvD2 (CFAEC_11135).
(5) 3-Methyl-2-oxobutanoic acid <=> L-Valine. L-Valine + 2-Oxoglutarate <=> 3-Methyl-2-oxobutanoic acid + L-Glutamate (R01214, EC 2.6.1.42). Catalysed by branched-chain amino acid aminotransferase: ilvE (CFAEC_09545).
(6) New starting compound: 2-Oxobutanoate <=> (S)-2-Aceto-2-hydroxybutanoate. Pyruvate + 2-Oxobutanoate <=> (S)-2-Aceto-2-hydroxybutanoate + CO2 (R08648, EC 2.2.1.6). Catalysed by acetolactate synthase I/II/III large subunit: ilvB; acetolactate synthase I/III small subunit: ilvH.
(7) (S)-2-Aceto-2-hydroxybutanoate <=> (R)-3-Hydroxy-3-methyl-2-oxopentanoate (R05069, EC 1.1.1.86). Catalysed by ketol-acid reductoisomerase: ilvC.
(8) (R)-3-Hydroxy-3-methyl-2-oxopentanoate => (R)-2,3-Dihydroxy-3-methylpentanoate. (R)-2,3-Dihydroxy-3-methylpentanoate + NADP+ <=> (R)-3-Hydroxy-3-methyl-2-oxopentanoate + NADPH + H+ (R05068, EC 1.1.1.86). Catalysed by ketol-acid reductoisomerase: ilvC.
(9) (R)-2,3-Dihydroxy-3-methylpentanoate <=> (S)-3-Methyl-2-oxopentanoic acid. (R)-2,3-Dihydroxy-3-methylpentanoate <=> (S)-3-Methyl-2-oxopentanoic acid + H2O (R05070, EC 4.2.1.9). Catalysed by dihydroxy-acid dehydratase: ilvD1, ilvD2.
(10) (S)-3-Methyl-2-oxopentanoic acid <=> L-Isoleucine. L-Isoleucine + 2-Oxoglutarate <=> (S)-3-Methyl-2-oxopentanoic acid + L-Glutamate (R02199, EC 2.6.1.42). Catalysed by branched-chain amino acid aminotransferase: ilvE.

## Reaction sequence 7
(1) alpha-D-Glucose <=> alpha-D-Glucose 6-phosphate. ATP + alpha-D-Glucose <=> ADP + alpha-D-Glucose 6-phosphate (R01786, EC 2.7.1.2). Catalysed by glucokinase: glkA (CFAEC_09455). Alternatively: Polyphosphate + alpha-D-Glucose <=> Polyphosphate + alpha-D-Glucose 6-phosphate (R02189, EC 2.7.1.63). Catalysed by polyphosphate glucokinase: ppgK (CFAEC_08095).
(2) alpha-D-Glucose 6-phosphate <=> D-Fructose 6-phosphate. Reaction R13199 (pgi), as in step 9 of reaction sequence 5.
(3) D-Fructose 6-phosphate <=> D-Fructose 1,6-bisphosphate. ATP + D-Fructose 6-phosphate <=> ADP + D-Fructose 1,6-bisphosphate (R00756, EC 2.7.1.11). Catalysed by ATP-dependent phosphofructokinase / diphosphate-dependent phosphofructokinase: pfkA (CFAEC_05985).
(4) D-Fructose 1,6-bisphosphate <=> Glycerone phosphate + D-Glyceraldehyde 3-phosphate (R01068, EC 4.1.2.13). Catalysed by fructose-bisphosphate aldolase, class II: fba (CFAEC_12040).
(5) Glycerone phosphate <=> D-Glyceraldehyde 3-phosphate. D-Glyceraldehyde 3-phosphate <=> Glycerone phosphate (R01015, EC 5.3.1.1). Catalysed by triosephosphate isomerase (TIM): tpiA (CFAEC_07575).
(6) D-Glyceraldehyde 3-phosphate <=> 3-Phospho-D-glyceroyl phosphate. D-Glyceraldehyde 3-phosphate + Orthophosphate + NAD+ <=> 3-Phospho-D-glyceroyl phosphate + NADH + H+ (R01061, EC 1.2.1.12). Catalysed by glyceraldehyde 3-phosphate dehydrogenase (phosphorylating): gap1 (CFAEC_04160), gap2 (CFAEC_07585).
(7) 3-Phospho-D-glyceroyl phosphate <=> 3-Phospho-D-glycerate. ATP + 3-Phospho-D-glycerate <=> ADP + 3-Phospho-D-glyceroyl phosphate (R01512, EC 2.7.2.3). Catalysed by phosphoglycerate kinase: pgk (CFAEC_07580).
(8) 3-Phospho-D-glycerate <=> 2-Phospho-D-glycerate. 2-Phospho-D-glycerate <=> 3-Phospho-D-glycerate (R01518, EC 5.4.2.11). Catalysed by 2,3-bisphosphoglycerate-dependent phosphoglycerate mutase: gpmA (CFAEC_01660).
(9) 2-Phospho-D-glycerate <=> Phosphoenolpyruvate. 2-Phospho-D-glycerate <=> Phosphoenolpyruvate + H2O (R00658, EC 4.2.1.11). Catalysed by enolase 1/2/3: eno (CFAEC_04325).
(10) Phosphoenolpyruvate <=> Pyruvate. ATP + Pyruvate <=> ADP + Phosphoenolpyruvate (R00200, EC 2.7.1.40). Catalysed by pyruvate kinase: pyk1 (CFAEC_09030), pyk2 (CFAEC_12825).

## Reaction sequence 8
(1) 5-Phospho-alpha-D-ribose 1-diphosphate <=> 1-(5-Phospho-D-ribosyl)-ATP. 1-(5-Phospho-D-ribosyl)-ATP + Diphosphate <=> ATP + 5-Phospho-alpha-D-ribose 1-diphosphate (R01071, EC 2.4.2.17). Catalysed by ATP phosphoribosyltransferase: hisG (CFAEC_07260).
(2) 1-(5-Phospho-D-ribosyl)-ATP <=> Phosphoribosyl-AMP. 1-(5-Phospho-D-ribosyl)-ATP + H2O <=> Phosphoribosyl-AMP + Diphosphate (R04035, EC 3.6.1.31). Catalysed by phosphoribosyl-ATP pyrophosphohydrolase: hisE (CFAEC_07265).
(3) Phosphoribosyl-AMP <=> 5-(5-Phospho-D-ribosylaminoformimino)-1-(5-phosphoribosyl)-imidazole-4-carboxamide. Phosphoribosyl-AMP + H2O <=> 5-(5-Phospho-D-ribosylaminoformimino)-1-(5-phosphoribosyl)-imidazole-4-carboxamide (R04037, EC 3.5.4.19). Catalysed by phosphoribosyl-AMP cyclohydrolase: CFAEC_09050.
(4) 5-(5-Phospho-D-ribosylaminoformimino)-1-(5-phosphoribosyl)-imidazole-4-carboxamide <=> N-(5'-Phospho-D-1'-ribulosylformimino)-5-amino-1-(5''-phospho-D-ribosyl)-4-imidazolecarboxamide (R04640, EC 5.3.1.16). Catalysed by phosphoribosyl isomerase A: hisA (CFAEC_09065).
(5) N-(5'-Phospho-D-1'-ribulosylformimino)-5-amino-1-(5''-phospho-D-ribosyl)-4-imidazolecarboxamide <=> D-erythro-1-(Imidazol-4-yl)glycerol 3-phosphate. N-(5'-Phospho-D-1'-ribulosylformimino)-5-amino-1-(5''-phospho-D-ribosyl)-4-imidazolecarboxamide + L-Glutamine <=> D-erythro-1-(Imidazol-4-yl)glycerol 3-phosphate + 1-(5'-Phosphoribosyl)-5-amino-4-imidazolecarboxamide + L-Glutamate (R04558, EC 4.3.2.10). Catalysed by imidazole glycerol-phosphate synthase subunit HisF: hisF (CFAEC_09055); imidazole glycerol-phosphate synthase subunit HisH: hisH (CFAEC_09070).
(6) D-erythro-1-(Imidazol-4-yl)glycerol 3-phosphate <=> 3-(Imidazol-4-yl)-2-oxopropyl phosphate. D-erythro-1-(Imidazol-4-yl)glycerol 3-phosphate <=> 3-(Imidazol-4-yl)-2-oxopropyl phosphate + H2O (R03457, EC 4.2.1.19). Catalysed by imidazoleglycerol-phosphate dehydratase: hisB (CFAEC_09085).
(7) 3-(Imidazol-4-yl)-2-oxopropyl phosphate <=> L-Histidinol phosphate. L-Histidinol phosphate + 2-Oxoglutarate <=> 3-(Imidazol-4-yl)-2-oxopropyl phosphate + L-Glutamate (R03243, EC 2.6.1.9). Catalysed by histidinol-phosphate aminotransferase: pat (CFAEC_00895), hisC (CFAEC_09090), cobD (CFAEC_09755).
(8) L-Histidinol phosphate <=> L-Histidinol. L-Histidinol phosphate + H2O <=> L-Histidinol + Orthophosphate (R03013, EC 3.1.3.15). Catalysed by histidinol-phosphatase: hisN (CFAEC_03485).
(9) L-Histidinol <=> L-Histidinal. L-Histidinol + NAD+ <=> L-Histidinal + NADH + H+ (R03012, EC 1.1.1.23). Catalysed by histidinol dehydrogenase: hisD (CFAEC_09095).
(10) L-Histidinal <=> L-Histidine. L-Histidinal + H2O + NAD+ <=> L-Histidine + NADH + H+ (R01163, EC 1.1.1.23). Catalysed by histidinol dehydrogenase: hisD.

## Reaction sequence 9
(1) L-Aspartate <=> 4-Phospho-L-aspartate. ATP + L-Aspartate <=> ADP + 4-Phospho-L-aspartate (R00480, EC 2.7.2.4). Catalysed by aspartate kinase: lysC (CFAEC_01070).
(2) 4-Phospho-L-aspartate <=> L-Aspartate 4-semialdehyde. L-Aspartate 4-semialdehyde + Orthophosphate + NADP+ <=> 4-Phospho-L-aspartate + NADPH + H+ (R02291, EC 1.2.1.11). Catalysed by aspartate-semialdehyde dehydrogenase: asd (CFAEC_01075).
(3) L-Aspartate 4-semialdehyde <=> (2S,4S)-4-Hydroxy-2,3,4,5-tetrahydrodipicolinate. L-Aspartate 4-semialdehyde + Pyruvate <=> (2S,4S)-4-Hydroxy-2,3,4,5-tetrahydrodipicolinate + H2O (R10147, EC 4.3.3.7). Catalysed by 4-hydroxy-tetrahydrodipicolinate synthase: dapA (CFAEC_08445).
(4) (2S,4S)-4-Hydroxy-2,3,4,5-tetrahydrodipicolinate <=> 2,3,4,5-Tetrahydrodipicolinate. 2,3,4,5-Tetrahydrodipicolinate + NAD+ + H2O <=> (2S,4S)-4-Hydroxy-2,3,4,5-tetrahydrodipicolinate + NADH + H+ (R04198, EC 1.17.1.8). Catalysed by 4-hydroxy-tetrahydrodipicolinate reductase: dapB (CFAEC_08460). Alternatively: 2,3,4,5-Tetrahydrodipicolinate + NADP+ + H2O <=> (2S,4S)-4-Hydroxy-2,3,4,5-tetrahydrodipicolinate + NADPH + H+ (R04199, EC 1.17.1.8). Catalysed by 4-hydroxy-tetrahydrodipicolinate reductase: dapB.
(5) 2,3,4,5-Tetrahydrodipicolinate <=> N-Succinyl-2-L-amino-6-oxoheptanedioate. Succinyl-CoA + 2,3,4,5-Tetrahydrodipicolinate + H2O <=> CoA + N-Succinyl-2-L-amino-6-oxoheptanedioate (R04365, EC 2.3.1.117). Catalysed by 2,3,4,5-tetrahydropyridine-2,6-dicarboxylate N-succinyltransferase: dapD1 (CFAEC_05005), dapD2 (CFAEC_05015).
(6) N-Succinyl-2-L-amino-6-oxoheptanedioate <=> N-Succinyl-LL-2,6-diaminoheptanedioate. N-Succinyl-LL-2,6-diaminoheptanedioate + 2-Oxoglutarate <=> N-Succinyl-2-L-amino-6-oxoheptanedioate + L-Glutamate (R04475, EC 2.6.1.17). Catalysed by acetylornithine/N-succinyldiaminopimelate aminotransferase: argD (CFAEC_06680); N-succinyldiaminopimelate aminotransferase: dapC (CFAEC_03575).
(7) N-Succinyl-LL-2,6-diaminoheptanedioate <=> LL-2,6-Diaminoheptanedioate. N-Succinyl-LL-2,6-diaminoheptanedioate + H2O <=> Succinate + LL-2,6-Diaminoheptanedioate (R02734, EC 3.5.1.18). Catalysed by succinyl-diaminopimelate desuccinylase: dapE1 (CFAEC_05020).
(8) LL-2,6-Diaminoheptanedioate <=> meso-2,6-Diaminoheptanedioate (R02735, EC 5.1.1.7). Catalysed by diaminopimelate epimerase: dapF (CFAEC_08265).

Name of this pathway: Metabolic pathways - Corynebacterium faecale
KEGG pathway cfac01100
Class: Pathway map
